Pathway: Biotin metabolism - Bacillus velezensis CAU B946
KEGG pathway baq00780
Organism: Bacillus velezensis CAU B946 (Prokaryotes > Bacteria > Bacilli > Bacillus)
Projected from a reference pathway through KEGG orthologs, so not all of it need apply to this organism.
Class: Metabolism > Metabolism of cofactors and vitamins

## Biotin biosynthesis, pimeloyl-ACP/CoA => biotin (module M00123, complete in this genome)
Step 1: Pimeloyl-[acyl-carrier protein] => 8-Amino-7-oxononanoate. Pimeloyl-[acyl-carrier protein] + L-Alanine <=> 8-Amino-7-oxononanoate + Acyl-carrier protein + CO2 (R10124, EC 2.3.1.47). Catalysed by 8-amino-7-oxononanoate synthase: bioF (BACAU_1785).
Step 2: New starting compound: Pimeloyl-CoA => 8-Amino-7-oxononanoate. Pimeloyl-CoA + L-Alanine <=> 8-Amino-7-oxononanoate + CoA + CO2 (R03210, EC 2.3.1.47). Catalysed by 8-amino-7-oxononanoate synthase: bioF.
Step 3: 8-Amino-7-oxononanoate => 7,8-Diaminononanoate. Reaction R03231. No gene is listed for this step.
* Alternative to step 3: 8-Amino-7-oxononanoate => 7,8-Diaminononanoate. L-Lysine + 8-Amino-7-oxononanoate <=> L-2-Aminoadipate 6-semialdehyde + 7,8-Diaminononanoate (R10699, EC 2.6.1.105). Catalysed by lysine---8-amino-7-oxononanoate aminotransferase: bioA (BACAU_1786).
Step 4: 7,8-Diaminononanoate => Dethiobiotin. ATP + 7,8-Diaminononanoate + CO2 <=> ADP + Orthophosphate + Dethiobiotin (R03182, EC 6.3.3.3). Catalysed by dethiobiotin synthetase: bioD (BACAU_1784).
Step 5: Dethiobiotin => Biotin. Dethiobiotin + Sulfur donor + 2 S-Adenosyl-L-methionine + 2 e- + 2 H+ <=> Biotin + 2 L-Methionine + 2 5'-Deoxyadenosine (R01078, EC 2.8.1.6). Catalysed by biotin synthase: bioB (BACAU_1783).

## Pimeloyl-ACP biosynthesis, BioC-BioH pathway, malonyl-ACP => pimeloyl-ACP (module M00572, partly present)
Step 1: Malonyl-[acyl-carrier protein] => Malonyl-[acp] methyl ester. Reaction R09543. No gene is listed for this step.
Step 2: Malonyl-[acp] methyl ester => 3-Ketoglutaryl-[acp] methyl ester. Malonyl-[acp] methyl ester + Malonyl-[acyl-carrier protein] <=> 3-Ketoglutaryl-[acp] methyl ester + CO2 + Acyl-carrier protein (R10115, EC 2.3.1.179). Catalysed by 3-oxoacyl-[acyl-carrier-protein] synthase II: fabF1 (BACAU_0518), fabF3 (BACAU_1095).
Step 3: 3-Ketoglutaryl-[acp] methyl ester => 3-Hydroxyglutaryl-[acp] methyl ester. 3-Ketoglutaryl-[acp] methyl ester + NADPH + H+ <=> 3-Hydroxyglutaryl-[acp] methyl ester + NADP+ (R10116, EC 1.1.1.100). Catalysed by 3-oxoacyl-[acyl-carrier protein] reductase: fabG1 (BACAU_1545), fabG3 (BACAU_1643), dfnC (BACAU_2217), fabG7 (BACAU_2653).
Step 4: 3-Hydroxyglutaryl-[acp] methyl ester => Enoylglutaryl-[acp] methyl ester. 3-Hydroxyglutaryl-[acp] methyl ester <=> Enoylglutaryl-[acp] methyl ester + H2O (R10117, EC 4.2.1.59). Catalysed by 3-hydroxyacyl-[acyl-carrier-protein] dehydratase: fabZ (BACAU_3389).
Step 5: Enoylglutaryl-[acp] methyl ester => Glutaryl-[acp] methyl ester. Enoylglutaryl-[acp] methyl ester + NADPH + H+ <=> Glutaryl-[acp] methyl ester + NADP+ (R10118, EC 1.3.1.10). Catalysed by enoyl-[acyl-carrier protein] reductase I: fabI (BACAU_1134).
Step 6: Glutaryl-[acp] methyl ester => 3-Ketopimeloyl-[acp] methyl ester. Glutaryl-[acp] methyl ester + Malonyl-[acyl-carrier protein] <=> 3-Ketopimeloyl-[acp] methyl ester + CO2 + Acyl-carrier protein (R10119, EC 2.3.1.179). Catalysed by 3-oxoacyl-[acyl-carrier-protein] synthase II: fabF1, fabF3.
Step 7: 3-Ketopimeloyl-[acp] methyl ester => 3-Hydroxypimeloyl-[acp] methyl ester. 3-Ketopimeloyl-[acp] methyl ester + NADPH + H+ <=> 3-Hydroxypimeloyl-[acp] methyl ester + NADP+ (R10120, EC 1.1.1.100). Catalysed by 3-oxoacyl-[acyl-carrier protein] reductase: fabG1, fabG3, dfnC, fabG7.
Step 8: 3-Hydroxypimeloyl-[acp] methyl ester => Enoylpimeloyl-[acp] methyl ester. 3-Hydroxypimeloyl-[acp] methyl ester <=> Enoylpimeloyl-[acp] methyl ester + H2O (R10121, EC 4.2.1.59). Catalysed by 3-hydroxyacyl-[acyl-carrier-protein] dehydratase: fabZ.
Step 9: Enoylpimeloyl-[acp] methyl ester => Pimeloyl-[acyl-carrier protein] methyl ester. Enoylpimeloyl-[acp] methyl ester + NADPH + H+ <=> Pimeloyl-[acyl-carrier protein] methyl ester + NADP+ (R10122, EC 1.3.1.10). Catalysed by enoyl-[acyl-carrier protein] reductase I: fabI.
Step 10: Pimeloyl-[acyl-carrier protein] methyl ester => Pimeloyl-[acyl-carrier protein]. Reaction R09725. No gene is listed for this step.

## Further reactions
* Long-chain acyl-[acyl-carrier protein] => Pimeloyl-[acyl-carrier protein]. Long-chain acyl-[acyl-carrier protein] + 2 Reduced flavodoxin + 3 Oxygen <=> Pimeloyl-[acyl-carrier protein] + n-Alkanal + 2 Oxidized flavodoxin + 3 H2O (R10123, EC 1.14.14.46). Catalysed by pimeloyl-[acyl-carrier protein] synthase: bioI (BACAU_1782).
* 8-Amino-7-(carboxyamino)nonanoate => Dethiobiotin. 8-Amino-7-(carboxyamino)nonanoate + ATP <=> Dethiobiotin + ADP + Orthophosphate (R12934, EC 6.3.3.3). Catalysed by dethiobiotin synthetase: bioD.
* Biotin => Biotinyl-5'-AMP. ATP + Biotin <=> Diphosphate + Biotinyl-5'-AMP (R01074, EC 6.3.4.15). Catalysed by BirA family transcriptional regulator, biotin operon repressor / biotin---[acetyl-CoA-carboxylase] ligase: birA (BACAU_2067).
* Biotinyl-5'-AMP => Holo-[carboxylase]. Biotinyl-5'-AMP + Apo-[carboxylase] <=> AMP + Holo-[carboxylase] (R05145, EC 6.3.4.15). Catalysed by BirA family transcriptional regulator, biotin operon repressor / biotin---[acetyl-CoA-carboxylase] ligase: birA.

## Modules complete in this genome
* Biotin biosynthesis, pimeloyl-ACP/CoA => biotin (M00123)
* Biotin biosynthesis, BioI pathway, long-chain-acyl-ACP => pimeloyl-ACP => biotin (M00573)
